De Novo Triacylglycerol Biosynthesis TG(16:0/18:2(9Z,12Z)/20:1(11Z)) (SMP0089259, PW090279)

Organism: Rattus norvegicus
Category: Metabolic

Summary:
A triglyceride (TG, triacylglycerol, TAG, or triacylglyceride) is an ester derived from glycerol and three fatty acids. Triglycerides are the main constituents of body fat in humans and other animals, as well as vegetable fat. They are also present in the blood to enable the bidirectional transference of adipose fat and blood glucose from the liver, and are a major component of human skin oils (Wikipedia). De novo biosynthesis of triglycerides is also known as the phosphatidic acid pathway, and it is mainly associated with the liver and adipose tissue. All membrane-localized enzymes are coloured dark green in the image. First, dihydroxyacetone phosphate (or glycerone phosphate) from glycolysis is used by the cytosolic enzyme glycerol-3-phosphate dehydrogenase [NAD(+)] to synthesize sn-glycerol 3-phosphate. Second, the mitochondrial outer membrane enzyme glycerol-3-phosphate acyltransferase esterifies an acyl-group to the sn-1 position of sn-glycerol 3-phosphate to form 1-acyl-sn-glycerol 3-phosphate (lysophosphatidic acid or LPA). The next three steps are localized to the endoplasmic reticulum membrane. The enzyme 1-acyl-sn-glycerol-3-phosphate acyltransferase converts LPA into phosphatidic acid (1,2-diacyl-sn-glycerol 3-phosphate) by esterifying an acyl-group to the sn-2 position of the glycerol backbone. Next, magnesium-dependent phosphatidate phosphatase catalyzes the conversion of phosphatidic acid into diacylglycerol. Last, the enzyme diacylglycerol O-acyltransferase synthesizes triacylglycerol from diacylglycerol and a fatty acyl-CoA.

Reactions and transport:
1. NADH + Dihydroxyacetone phosphate + Hydrogen Ion => NAD + Glycerol 3-phosphate; catalyst: Glycerol-3-phosphate dehydrogenase [NAD(+)], cytoplasmic (Gpd1l)
2. Palmityl-CoA + Glycerol 3-phosphate => Coenzyme A + LPA(16:0/0:0); catalyst: Glycerol-3-phosphate acyltransferase 2, mitochondrial (Gpat2)
3. Transport: LPA(16:0/0:0) [Mitochondrial Outer Membrane] => LPA(16:0/0:0) [Endoplasmic Reticulum Membrane]
4. Linoleoyl-CoA + LPA(16:0/0:0) => Coenzyme A + PA(16:0/18:2(9Z,12Z)); catalyst: 1-acylglycerol-3-phosphate O-acyltransferase 1
5. Water + PA(16:0/18:2(9Z,12Z)) => DG(16:0/18:2(9Z,12Z)/0:0) + Phosphate; catalyst: Lipin 2
6. Gondoyl-CoA + DG(16:0/18:2(9Z,12Z)/0:0) => Coenzyme A + TG(16:0/18:2(9Z,12Z)/20:1(11Z))[iso6]; catalyst: Diacylglycerol O-acyltransferase (Dgat1)

Linked pathways:
Glycolysis via Dihydroxyacetone phosphate

Proteins:
Glycerol-3-phosphate dehydrogenase [NAD(+)] (Gpd1l, D3ZAP9); Glycerol-3-phosphate acyltransferase 2, mitochondrial (Gpat2, D3ZI76); 1-acylglycerol-3-phosphate O-acyltransferase 1; Lipin 2; Diacylglycerol O-acyltransferase 1 (Dgat1, Q9ERM3)

Metabolites:
Coenzyme A; DG(16:0/18:2(9Z,12Z)/0:0); Dihydroxyacetone phosphate; Glycerol 3-phosphate; Gondoyl-CoA; Hydrogen Ion; LPA(16:0/0:0); Linoleoyl-CoA; NAD; NADH; PA(16:0/18:2(9Z,12Z)); Palmityl-CoA; Phosphate; TG(16:0/18:2(9Z,12Z)/20:1(11Z))[iso6]; Water